One subsystem of 1655.52 (emmamglass/Bacterial_Pathogens_GENRE_Database), a genome-scale metabolic model of Actinomyces naeslundii: 7 reactions and 10 genes.
The model file names no subsystems; reactions are grouped by the subsystem or pathway that their identifiers have in BiGG, VMH, KEGG or MetaCyc, so a group may be only a fragment of its pathway.
The model names genes by KEGG entries, such as ane:AN27039_1947. These are probably homologs, not this organism's own genes.

1. alkanesulfonate, reduced-FMN:oxygen oxidoreductase, EC 1.14.14.5
   Alkanesulfonate + O2 + FMNH2 <-> FMN + Sulfite + RCHO + H2O  (cytosol)
   Genes: ane:AN27039_1947 or aos:AXE84_08365 or pam:PANA_1376

2. Sulfite oxidase, EC 1.8.3.1
   H2O + O2 + Sulfite -> H2O2 + Sulfate + H+  (cytosol)
   Genes: kal:KALB_5955

3. Sulfite Reductase (Ferredoxin), EC 1.8.7.1
   6 H+ + Sulfite + 6 Reducedferredoxin <-> H2S + 3 H2O + 6 Oxidizedferredoxin  (cytosol)
   Genes: aos:AXE84_09040 or ane:AN27039_2128

4. Phosphoadenylyl-Sulfate Reductase (Thioredoxin), EC 1.8.4.8
   3-phosphoadenylylsulfate + trdrd <-> Adenosine 3-5-bisphosphate + H+ + Sulfite + trdox  (cytosol)
   Genes: aos:AXE84_09035 or ane:AN27039_2126

5. thiosulfate:6-decylubiquinone oxidoreductase, EC 1.8.5.2
   Decylubiquinone + 2 H2S2O3 <-> Decylubiquinol + Tetrathionate  (cytosol)
   Genes: aos:AXE84_00930

6. dimethyl sulfide:menaquinone oxidoreductase, EC 1.8.5.3
   Methyl sulfide + H2O + mql7 <-> DMSO + Menaquinol  (cytosol)
   Genes: pad:TIIST44_07355

7. sulfur:oxygen oxidoreductase (hydrogen-sulfide- and sulfite-forming), EC 1.13.11.55
   4 H2O + O2 + 4 S -> 4 H+ + 2 Sulfite + 2 H2S  (cytosol)

Genes: ane:AN27039_1947, aos:AXE84_08365, pam:PANA_1376, kal:KALB_5955, aos:AXE84_09040, ane:AN27039_2128, aos:AXE84_00930, pad:TIIST44_07355, aos:AXE84_09035, ane:AN27039_2126

Subsystem: Sulfur metabolism